Lactobacillus casei LcA strain Actimel (Tjmoutinho/Lactobacillus): Streptomycin biosynthesis
Organism: Lacticaseibacillus casei LcA
8 reactions and 13 genes.
The model file names no subsystems; reactions are grouped by the subsystem or pathway that their identifiers have in BiGG, VMH, KEGG or MetaCyc, so a group may be only a fragment of its pathway.

1. dTTP:alpha-D-glucose-1-phosphate thymidylyltransferase, EC 2.7.7.24
   Glucose-1-phosphate + TTP <-> PPi + dTDPglucose  (cytosol)
   Genes: 1312920_._5_._peg_._2178 or 1312920_._5_._peg_._2223

2. dTDPglucose 4,6-hydro-lyase, EC 4.2.1.46
   dTDPglucose -> H2O + dTDP-4-oxo-6-deoxy-D-glucose  (cytosol)
   Genes: 1312920_._5_._peg_._1246 or 1312920_._5_._peg_._2176 or 1312920_._5_._peg_._2221

3. dTDP-4-dehydro-6-deoxy-D-glucose 3,5-epimerase, EC 5.1.3.13
   dTDP-4-oxo-6-deoxy-D-glucose <-> dTDP-4-oxo-L-rhamnose  (cytosol)
   Genes: 1312920_._5_._peg_._2177 or 1312920_._5_._peg_._2222

4. dTDP-6-deoxy-L-mannose:NADP+ 4-oxidoreductase, EC 1.1.1.133
   NADP + dTDP-rhamnose <-> NADPH + H+ + dTDP-4-oxo-L-rhamnose  (cytosol)
   Genes: (1312920_._5_._peg_._2175 or 1312920_._5_._peg_._2220) or (1312920_._5_._peg_._2175 or 1312920_._5_._peg_._2220)

5. 1D-myo-Inositol 3-phosphate phosphohydrolase, EC 3.1.3.25
   H2O + Inositol 3-phosphate -> Phosphate + L-Inositol  (cytosol)
   Genes: 1312920_._5_._peg_._1532

6. myo-Inositol:NAD+ 2-oxidoreductase, EC 1.1.1.18
   NAD + L-Inositol <-> NADH + H+ + 2-Inosose  (cytosol)
   Genes: 1312920_._5_._peg_._228

7. ATP:streptomycin 6-phosphotransferase, EC 2.7.1.72
   ATP + Streptomycin <-> ADP + Streptomycin 6-phosphate  (cytosol)
   Genes: 1312920_._5_._peg_._1414

8. ATP:D-glucose 6-phosphotransferase, EC 2.7.1.1, 2.7.1.2
   ATP + D-Glucose <-> ADP + H+ + D-glucose-6-phosphate  (cytosol)
   Genes: 1312920_._5_._peg_._1874